One subsystem of META-1 (Salb-GEM), a genome-scale metabolic model of Streptomyces albus J1074: 4 reactions and 3 genes.

1. isopentenyl-diphosphate:NAD(P)+ oxidoreductase, EC 1.17.7.4
   (E)-4-hydroxy-3-methylbut-2-en-1-yl diphosphate + 2 H+ + 2 Reduced-ferredoxins => isopentenyl diphosphate + 2 Oxidized-ferredoxins + H2O  (system)
   Genes: AGI90479.1

2. dimethylallyl-diphosphate:NAD(P)+ oxidoreductase, EC 1.17.7.4
   (E)-4-hydroxy-3-methylbut-2-en-1-yl diphosphate + 2 H+ + 2 Reduced-ferredoxins => dimethylallyl diphosphate + 2 Oxidized-ferredoxins + H2O  (system)
   Genes: AGI90479.1

3. 1-deoxy-D-xylulose-5-phosphate synthase;1-deoxy-D-xylulose 5-phosphate synthase;1-deoxyxylulose-5-phosphate synthase, EC 2.2.1.7
   D-glyceraldehyde 3-phosphate + H+ + pyruvate => CO2 + 1-deoxy-D-xylulose 5-phosphate  (system)
   Genes: AGI87171.1

4. 1-deoxy-D-xylulose 5-phosphate reductoisomerase;1-deoxy-D-ribulose 5-phosphate reductoisomerase, EC 1.1.1.267
   2-C-methyl-D-erythritol 4-phosphate + NADP+ <=> 1-deoxy-D-xylulose 5-phosphate + NADPH + H+  (system)
   Genes: AGI87558.1

Subsystem: methylerythritol phosphate pathway II